Cardiolipin Biosynthesis CL(15:0/18:0/18:2(9Z,11Z)/i-22:0) (SMP0662303)

Organism: Rattus norvegicus
Category: Metabolite Pathway / Metabolic
Propagated by homology from SMP0221787

Summary
Cardiolipin (CL) is an important component of the inner mitochondrial membrane where it constitutes about 20% of the total lipid composition. It is essential for the optimal function of numerous enzymes that are involved in mitochondrial energy metabolism (Wikipedia). Cardiolipin biosynthesis occurs mainly in the mitochondria, but there also exists an alternative synthesis route for CDP-diacylglycerol that takes place in the endoplasmic reticulum. This second route may supplement this pathway. All membrane-localized enzymes are coloured dark green in the image. First, dihydroxyacetone phosphate (or glycerone phosphate) from glycolysis is used by the cytosolic enzyme glycerol-3-phosphate dehydrogenase [NAD(+)] to synthesize sn-glycerol 3-phosphate. Second, the mitochondrial outer membrane enzyme glycerol-3-phosphate acyltransferase esterifies an acyl-group to the sn-1 position of sn-glycerol 3-phosphate to form 1-acyl-sn-glycerol 3-phosphate (lysophosphatidic acid or LPA). Third, the enzyme 1-acyl-sn-glycerol-3-phosphate acyltransferase converts LPA into phosphatidic acid (PA or 1,2-diacyl-sn-glycerol 3-phosphate) by esterifying an acyl-group to the sn-2 position of the glycerol backbone. PA is then transferred to the inner mitochondrial membrane to continue cardiolipin synthesis. Fourth, magnesium-dependent phosphatidate cytidylyltransferase catalyzes the conversion of PA into CDP-diacylglycerol. Fifth, CDP-diacylglycerol--glycerol-3-phosphate 3-phosphatidyltransferase synthesizes phosphatidylglycerophosphate (PGP). Sixth, phosphatidylglycerophosphatase and protein-tyrosine phosphatase dephosphorylates PGP to form phosphatidylglycerol (PG). Last, cardiolipin synthase catalyzes the synthesis of cardiolipin by transferring a phosphatidyl group from a second CDP-diacylglycerol to PG. It requires a divalent metal cation cofactor.

References
PMID 15057822, PMID 22673903, PMID 15489334, PMID 15632090